CoA synthesis in Bacillus cereus BDRD Cer4
Subsystem of AGORA2 Bacillus cereus BDRD Cer4, a genome-scale metabolic model of Bacillus cereus BDRD Cer4, version 2.01. It holds 12 reactions and 15 genes.

reaction | equation | compartment | EC | gene rule | PMID
acyl-carrier protein synthase | apoprotein + CoA -> acyl carrier protein + H+ + adenosine 3,5-bismonophosphate(4-) | cytosol | 2.7.8.7 | BCERE0015_RS01250 | -
ATP:Pantothenate 4-Phosphotransferase | ATP + pantetheine <-> ADP + H+ + Pantetheine 4-phosphate | cytosol | 2.7.1.33 | 526978.3.2928_8.peg or 526978.3.754_9.peg | -
Phosphopantetheine Adenylyltransferase (Ec 2.7.7.3) | ATP + H+ + Pantetheine 4-phosphate -> Dephospho-CoA + Diphosphate | cytosol | - | 526978.3.3621_15.peg or 526978.3.77_16.peg | -
Dephospho Coenzyme A Kinase | ATP + Dephospho-CoA -> ADP + CoA + H+ | cytosol | 2.7.1.24 | 526978.3.4522_12.peg | -
2 dehydropantoate formaldehyde lyase 3 methyl 2 oxobutanoate forming | 2-Dehydropantoate <-> 3-methyl-2-oxobutanoate + formaldehyde | cytosol | - | BCERE0015_RS01475 | -
3-methyl-2-oxobutanoate hydroxymethyltransferase | 3-methyl-2-oxobutanoate + H2O + 5,10-Methylenetetrahydrofolate -> 2-Dehydropantoate + 5,6,7,8-Tetrahydrofolate | cytosol | 2.1.2.11 | 526978.3.1347.peg | -
2-dehydropantoate 2-reductase | 2-Dehydropantoate + H+ + NADPH -> NADP+ + (R)-Pantoate | cytosol | 1.1.1.169 | 526978.3.1579.peg or 526978.3.3630.peg | -
pantothenate synthase | beta-alanine + ATP + (R)-Pantoate -> AMP + H+ + (R)-Pantothenate + Diphosphate | cytosol | 6.3.2.1 | 526978.3.1348.peg | -
Pantothenate Kinase | ATP + (R)-Pantothenate -> D-4-Phosphopantothenate + ADP + H+ | cytosol | 2.7.1.33 | 526978.3.2928_8.peg or 526978.3.754_9.peg | -
Phosphopantothenate-Cysteine Ligase | D-4-Phosphopantothenate + ATP + L-cysteine -> N-((R)-4-Phosphopantothenoyl)-L-cysteine + AMP + H+ + Diphosphate | cytosol | 6.3.2.-, 6.3.2.5 | BCERE0015_RS18230 or BCERE0015_RS14420 | -
Phosphopantothenoylcysteine Decarboxylase | N-((R)-4-Phosphopantothenoyl)-L-cysteine + H+ -> CO2 + Pantetheine 4-phosphate | cytosol | 4.1.1.36 | 526978.3.3685.peg | -
(R)-4-Phosphopantothenate:L-Cysteine Ligase Ec:6.3.2.5 | D-4-Phosphopantothenate + CTP + L-cysteine -> N-((R)-4-Phosphopantothenoyl)-L-cysteine + CMP + H+ + Diphosphate | cytosol | 6.3.2.5 | 526978.3.2903.peg or 526978.3.3685.peg | -

Genes: BCERE0015_RS01475, BCERE0015_RS01250, 526978.3.4522_12.peg, 526978.3.1579.peg, 526978.3.3630.peg, 526978.3.1347.peg, 526978.3.1348.peg, 526978.3.2928_8.peg, 526978.3.754_9.peg, 526978.3.3685.peg, BCERE0015_RS18230, BCERE0015_RS14420, 526978.3.3621_15.peg, 526978.3.77_16.peg, 526978.3.2903.peg